Gut microbiome atlas model msp_0151: Pyruvate metabolism
Organism: Butyricimonas synergistica 2 (metagenomic species pangenome msp_0151)
10 reactions.
The model file names no subsystems; reactions are grouped by the subsystem or pathway that their identifiers have in BiGG, VMH, KEGG or MetaCyc, so a group may be only a fragment of its pathway.

1. (S)-Malate:NADP+ oxidoreductase(oxaloacetate-decarboxylating) (rxn00159), EC 1.1.1.38, 1.1.1.39, 1.1.1.40, 4.1.1.3
   NAD + L-Malate <=> NADH + CO2 + Pyruvate  (cytosol)

2. ATP:pyruvate,water phosphotransferase (rxn00147), EC 2.7.9.2
   H2O + ATP + Pyruvate => Phosphate + AMP + Phosphoenolpyruvate + H+  (cytosol)

3. ATP:pyruvate,orthophosphate phosphotransferase (rxn00151), EC 2.7.9.1
   PPi + AMP + Phosphoenolpyruvate => ATP + Phosphate + Pyruvate + H+  (cytosol)

4. Acetyl-CoA:formate C-acetyltransferase (rxn00157), EC 2.3.1.54
   CoA + Pyruvate => Acetyl-CoA + Formate  (cytosol)

5. (S)-Malate:NADP+ oxidoreductase(oxaloacetate-decarboxylating) (rxn00161), EC 1.1.1.38, 1.1.1.39, 1.1.1.40, 4.1.1.3
   NADP + L-Malate <=> NADPH + CO2 + Pyruvate  (cytosol)

6. NTP:pyruvate O2-phosphotransferase (rxn01667), EC 2.7.1.40
   Phosphoenolpyruvate + NDP => Pyruvate + NTP  (cytosol)

7. Oxaloacetate carboxy-lyase (rxn00162), EC 4.1.1.3
   Oxaloacetate + H+ => CO2 + Pyruvate  (cytosol)

8. S-(2-Hydroxyacyl)glutathione hydrolase (rxn01274), EC 3.1.2.6
   H2O + (R)-S-Lactoylglutathione => GSH + H+ + D-Lactate  (cytosol)

9. (R)-Lactate:ferricytochrome-c 2-oxidoreductase (rxn00146), EC 1.1.2.4, 1.1.2.5
   2 Cytochrome c3+ + D-Lactate => Pyruvate + 2 H+ + 2 Cytochrome c2+  (cytosol)

10. (R)-S-Lactoylglutathione methylglyoxal-lyase (isomerizing) (rxn01834), EC 4.4.1.5
   (R)-S-Lactoylglutathione => GSH + 2-Oxopropanal  (cytosol)